Pathway: Biosynthesis of secondary metabolites - Stackebrandtia nassauensis (part 2 of 3)
KEGG pathway sna01110
Organism: Stackebrandtia nassauensis (Prokaryotes > Bacteria > Actinomycetota > Stackebrandtia)
Genes are placed on KEGG's reference pathway by orthology. The organism may not use every step.

## Ergothioneine biosynthesis, bacteria, histidine => ergothioneine (module M01062, partly present)
Step 4: gamma-L-Glutamyl-S-(hercyn-2-yl)-L-cysteine S-oxide => S-(Hercyn-2-yl)-L-cysteine S-oxide. gamma-L-Glutamyl-S-(hercyn-2-yl)-L-cysteine S-oxide + H2O <=> S-(Hercyn-2-yl)-L-cysteine S-oxide + L-Glutamate (R11021, EC 3.5.1.118). Catalysed by gamma-glutamyl hercynylcysteine S-oxide hydrolase: Snas_5170.
Step 5: S-(Hercyn-2-yl)-L-cysteine S-oxide => Ergothioneine. Reaction R11023. No gene is listed for this step.

## Staphyloferrin A biosynthesis, L-ornithine => staphyloferrin A (module M00876, partly present)
Step 1: L-Ornithine <=> D-Ornithine. Reaction R00672. No gene is listed for this step.
Step 2: D-Ornithine + Citrate <=> N5-Citryl-D-ornithine. D-Ornithine + Citrate + ATP <=> N5-Citryl-D-ornithine + AMP + Diphosphate (R12353, EC 6.3.2.58). Catalysed by D-ornithine---citrate ligase: Snas_3734.
Step 3: N5-Citryl-D-ornithine + Citrate <=> Staphyloferrin A. N5-Citryl-D-ornithine + Citrate + ATP <=> Staphyloferrin A + AMP + Diphosphate (R12354, EC 6.3.2.57). Catalysed by staphyloferrin A synthase: Snas_3733.

## Further reactions
- 7,9,12-Octaketide intermediate 3 <=> Octaketide bicyclic intermediate. 7,9,12-Octaketide intermediate 3 <=> Octaketide bicyclic intermediate + H2O (R09305, EC 4.-.-.-). Catalysed by cyclase: Snas_1269.
- 3-Oxo-OPC8-CoA <=> OPC6-CoA. OPC6-CoA + Acetyl-CoA <=> CoA + 3-Oxo-OPC8-CoA (R07891, EC 2.3.1.16). Catalysed by acetyl-CoA acyltransferase: Snas_2379.
- 3-Oxo-OPC6-CoA <=> OPC4-CoA. OPC4-CoA + Acetyl-CoA <=> CoA + 3-Oxo-OPC6-CoA (R07895, EC 2.3.1.16). Catalysed by acetyl-CoA acyltransferase: Snas_2379.
- 3-Oxo-OPC4-CoA <=> (+)-7-Isojasmonic acid CoA. (+)-7-Isojasmonic acid CoA + Acetyl-CoA <=> CoA + 3-Oxo-OPC4-CoA (R07899, EC 2.3.1.16). Catalysed by acetyl-CoA acyltransferase: Snas_2379.
- Acetyl-CoA <=> Acetoacetyl-CoA. 2 Acetyl-CoA <=> CoA + Acetoacetyl-CoA (R00238, EC 2.3.1.16, 2.3.1.9). Catalysed by acetyl-CoA C-acetyltransferase: Snas_0957, Snas_3019, Snas_3891, Snas_5999; acetyl-CoA acyltransferase: Snas_2379.
- trans-Anhydromevalonate 5-phosphate <=> Isopentenyl phosphate. trans-Anhydromevalonate 5-phosphate <=> Isopentenyl phosphate + CO2 (R12895, EC 4.1.1.126). Catalysed by flavin prenyltransferase: Snas_0820.
- (5S,6S)-6-Amino-5-hydroxycyclohexa-1,3-diene-1-carboxylate <=> (1R,6S)-6-Amino-5-oxocyclohex-2-ene-1-carboxylate (R09707, EC 5.3.3.17). Catalysed by trans-2,3-dihydro-3-hydroxyanthranilate isomerase: Snas_2025.
- 5-Methylphenazine-1-carboxylate <=> Pyocyanine. 5-Methylphenazine-1-carboxylate + NADH + Oxygen <=> Pyocyanine + NAD+ + CO2 + H2O (R11346, EC 1.14.13.218). Catalysed by 5-methylphenazine-1-carboxylate 1-monooxygenase: Snas_3295.
- Chorismate <=> Isochorismate (R01717, EC 5.4.4.2). Catalysed by isochorismate synthase: Snas_4515.
- (1R,6R)-6-Hydroxy-2-succinylcyclohexa-2,4-diene-1-carboxylate <=> 2-Succinylbenzoate. 2-Succinylbenzoate + H2O <=> (1R,6R)-6-Hydroxy-2-succinylcyclohexa-2,4-diene-1-carboxylate (R04031, EC 4.2.1.113). Catalysed by o-succinylbenzoate synthase: Snas_3832, Snas_6166.
- 2-Phosphoglycolate <=> Glycolate. 2-Phosphoglycolate + H2O <=> Glycolate + Orthophosphate (R01334, EC 3.1.3.18). Catalysed by phosphoglycolate phosphatase: Snas_2582, Snas_6159.
- Glycolate + Oxygen <=> Glyoxylate + Hydrogen peroxide (R00475, EC 1.1.3.15). Catalysed by glycolate dehydrogenase FAD-linked subunit: Snas_5003, Snas_5704; glycolate dehydrogenase FAD-binding subunit: Snas_5002; glycolate dehydrogenase iron-sulfur subunit: Snas_5001.
- Hydrogen peroxide <=> Oxygen. 2 Hydrogen peroxide <=> Oxygen + 2 H2O (R00009, EC 1.11.1.6). Catalysed by catalase: Snas_5310.
- Glyoxylate + L-Glutamate <=> 2-Oxoglutarate + Glycine. Glycine + 2-Oxoglutarate <=> Glyoxylate + L-Glutamate (R00372, EC 2.6.1.-). Catalysed by 2-aminoadipate transaminase: Snas_0291, Snas_6427.
- Glycine <=> L-Serine. 5,10-Methylenetetrahydrofolate + Glycine + H2O <=> Tetrahydrofolate + L-Serine (R00945, EC 2.1.2.1). Catalysed by glycine hydroxymethyltransferase: Snas_0231.
- Glycine <=> Ammonia. Glycine + Tetrahydrofolate + NAD+ <=> 5,10-Methylenetetrahydrofolate + Ammonia + CO2 + NADH + H+ (R01221, EC 1.4.1.27). Catalysed by glycine cleavage system P protein (glycine dehydrogenase): Snas_3739; glycine cleavage system P protein (glycine dehydrogenase) subunit 1: Snas_2732; glycine cleavage system P protein (glycine dehydrogenase) subunit 2: Snas_2731; dihydrolipoyl dehydrogenase: Snas_4199; glycine cleavage system T protein (aminomethyltransferase): Snas_3617, Snas_4387; glycine cleavage system H protein: Snas_3743.
- Demethylmenaquinol <=> Menaquinol. Demethylmenaquinol + S-Adenosyl-L-methionine <=> Menaquinol + S-Adenosyl-L-homocysteine (R09736, EC 2.1.1.163). Catalysed by demethylmenaquinone methyltransferase / 2-methoxy-6-polyprenyl-1,4-benzoquinol methylase: Snas_1272.
- D-Fructose 6-phosphate <=> D-Mannose 6-phosphate. D-Mannose 6-phosphate <=> D-Fructose 6-phosphate (R00772, EC 5.3.1.8). Catalysed by mannose-6-phosphate isomerase: Snas_6006; glucose/mannose-6-phosphate isomerase: Snas_6008.
- D-Mannose 6-phosphate <=> D-Mannose 1-phosphate (R01818, EC 5.4.2.8). Catalysed by phosphomannomutase: Snas_0773, Snas_6010.
- D-Mannose 1-phosphate <=> GDP-mannose. GTP + D-Mannose 1-phosphate <=> Diphosphate + GDP-mannose (R00885, EC 2.7.7.13). Catalysed by mannose-1-phosphate guanylyltransferase: Snas_6015.
- Isopenicillin N <=> Penicillin N (R04147, EC 5.1.1.17). Catalysed by isopenicillin-N epimerase: Snas_2195.
- Anthranilate <=> Anthraniloyl-CoA. ATP + Anthranilate + CoA <=> AMP + Diphosphate + Anthraniloyl-CoA (R00982, EC 6.2.1.32). Catalysed by 2-aminobenzoate-CoA ligase: Snas_6454.
- Anthraniloyl-CoA <=> 2-Methylquinolin-4-ol. Anthraniloyl-CoA + 2 Malonyl-CoA <=> 2-Methylquinolin-4-ol + 3 CO2 + 3 CoA (R12049, EC 2.3.1.-). Catalysed by acyl carrier protein: Snas_2524, Snas_4810.
- Indoleglycerol phosphate <=> Indole. Indoleglycerol phosphate <=> Indole + D-Glyceraldehyde 3-phosphate (R02340, EC 4.2.1.20). Catalysed by tryptophan synthase alpha chain: Snas_2511; tryptophan synthase beta chain: Snas_2510.
- L-Methionine <=> S-Adenosyl-L-methionine. Orthophosphate + Diphosphate + S-Adenosyl-L-methionine <=> ATP + L-Methionine + H2O (R00177, EC 2.5.1.6). Catalysed by S-adenosylmethionine synthetase: Snas_3161.
- L-4-Hydroxyphenylglycine + L-Arginine + L-Serine <=> Nocardicin G. 5 ATP + 3 L-4-Hydroxyphenylglycine + L-Arginine + L-Serine + H2O <=> 5 AMP + 5 Diphosphate + Nocardicin G + L-4-Hydroxyphenylglycyl-L-arginine (R10880). Catalysed by MbtH protein: Snas_4056.
- 2-[(L-Alanin-3-ylcarbamoyl)methyl]-2-hydroxybutanedioate <=> 2-[(2-Aminoethylcarbamoyl)methyl]-2-hydroxybutanedioate. 2-[(L-Alanin-3-ylcarbamoyl)methyl]-2-hydroxybutanedioate <=> 2-[(2-Aminoethylcarbamoyl)methyl]-2-hydroxybutanedioate + CO2 (R12309, EC 4.1.1.117). Catalysed by 2-[(L-alanin-3-ylcarbamoyl)methyl]-2-hydroxybutanedioate decarboxylase: Snas_3735.
- Phosphoenolpyruvate <=> 3-Phosphonopyruvate (R00661, EC 5.4.2.9). Catalysed by phosphoenolpyruvate phosphomutase / 2-hydroxyethylphosphonate cytidylyltransferase: Snas_5665.
- 3-Phosphonopyruvate <=> Phosphonoacetaldehyde. 3-Phosphonopyruvate <=> Phosphonoacetaldehyde + CO2 (R04053, EC 4.1.1.82). Catalysed by phosphonopyruvate decarboxylase: Snas_5664.
- 2-Hydroxyethylphosphonate <=> Cytidine 5'-{[hydroxy(2-hydroxyethyl)phosphonoyl]phosphate}. 2-Hydroxyethylphosphonate + CTP <=> Cytidine 5'-{[hydroxy(2-hydroxyethyl)phosphonoyl]phosphate} + Diphosphate (R12498, EC 2.7.7.104). Catalysed by phosphoenolpyruvate phosphomutase / 2-hydroxyethylphosphonate cytidylyltransferase: Snas_5665.
- Starch <=> Maltodextrin. Starch + n H2O <=> (n+1) Maltodextrin (R11261, EC 3.2.1.68). Catalysed by isoamylase: Snas_1129.
- dTDP-3,4-dioxo-2,6-dideoxy-D-glucose <=> dTDP-4-oxo-2,6-dideoxy-D-allose. dTDP-3,4-dioxo-2,6-dideoxy-D-glucose + NADPH + H+ <=> dTDP-4-oxo-2,6-dideoxy-D-allose + NADP+ (R11051, EC 1.1.1.-). Catalysed by NDP-hexose C3-ketoreductase / dTDP-4-oxo-2-deoxy-alpha-D-pentos-2-ene 2,3-reductase: Snas_1656, Snas_3318.
- dTDP-4-dehydro-beta-L-rhamnose <=> dTDP-L-rhamnose. dTDP-L-rhamnose + NADP+ <=> dTDP-4-dehydro-beta-L-rhamnose + NADPH + H+ (R02777, EC 1.1.1.133). Catalysed by dTDP-4-dehydrorhamnose reductase: Snas_1248.
- Fe-coproporphyrin III <=> Heme. Fe-coproporphyrin III + 2 Hydrogen peroxide <=> Heme + 2 CO2 + 4 H2O (R11522, EC 1.3.98.5). Catalysed by hydrogen peroxide-dependent heme synthase: Snas_3926.
- L-Arogenate <=> L-Phenylalanine. L-Arogenate <=> L-Phenylalanine + H2O + CO2 (R00691, EC 4.2.1.51). Catalysed by prephenate dehydratase: Snas_6401.
- O-Acetyl-L-serine + Hydrogen sulfide <=> L-Cysteine. O-Acetyl-L-serine + Hydrogen sulfide <=> L-Cysteine + Acetate (R00897, EC 2.5.1.47). Catalysed by cysteine synthase: Snas_0817.
- 3-Dehydroshikimate <=> 3,4-Dihydroxybenzoate. 3-Dehydroshikimate <=> 3,4-Dihydroxybenzoate + H2O (R01627, EC 4.2.1.118). Catalysed by 3-dehydroshikimate dehydratase: Snas_5095.
- trans,trans-Farnesyl diphosphate <=> (1E,4S,5E,7R)-Germacra-1(10),5-dien-11-ol. trans,trans-Farnesyl diphosphate + H2O <=> (1E,4S,5E,7R)-Germacra-1(10),5-dien-11-ol + Diphosphate (R07647, EC 4.2.3.22). Catalysed by germacradienol/geosmin synthase: Snas_1127.
- (1E,4S,5E,7R)-Germacra-1(10),5-dien-11-ol <=> Geosmin. (1E,4S,5E,7R)-Germacra-1(10),5-dien-11-ol + H2O <=> Geosmin + Acetone (R09487, EC 4.1.99.16). Catalysed by germacradienol/geosmin synthase: Snas_1127.
- Acyl-carrier protein + Malonyl-CoA <=> Malonyl-[acyl-carrier protein]. Malonyl-CoA + Acyl-carrier protein <=> CoA + Malonyl-[acyl-carrier protein] (R01626, EC 2.3.1.39). Catalysed by [acyl-carrier-protein] S-malonyltransferase: Snas_4808.
- Ultra-long-chain mono-unsaturated trans-2-enoyl-[acyl-carrier protein] <=> Ultra-long-chain mono-unsaturated acyl-[acyl-carrier protein]. Ultra-long-chain mono-unsaturated acyl-[acyl-carrier protein] + NAD+ <=> Ultra-long-chain mono-unsaturated trans-2-enoyl-[acyl-carrier protein] + NADH + H+ (R13269, EC 1.3.1.118). Catalysed by meromycolic acid enoyl-[acyl-carrier protein] reductase: Snas_2497.
- Ultra-long-chain di-unsaturated trans-2-enoyl-[acyl-carrier protein] <=> Ultra-long-chain di-unsaturated acyl-[acyl-carrier protein]. Ultra-long-chain di-unsaturated acyl-[acyl-carrier protein] + NAD+ <=> Ultra-long-chain di-unsaturated trans-2-enoyl-[acyl-carrier protein] + NADH + H+ (R13273, EC 1.3.1.118). Catalysed by meromycolic acid enoyl-[acyl-carrier protein] reductase: Snas_2497.
- Acetyl-CoA <=> Malonyl-CoA. ATP + Acetyl-CoA + HCO3- <=> ADP + Orthophosphate + Malonyl-CoA (R00742, EC 6.4.1.2). Catalysed by acetyl-CoA carboxylase, biotin carboxylase subunit: Snas_0123; acetyl-CoA carboxylase biotin carboxyl carrier protein: Snas_5183; acetyl-CoA/propionyl-CoA/long-chain acyl-CoA carboxylase, biotin carboxylase, biotin carboxyl carrier protein: Snas_0782; acetyl-CoA/propionyl-CoA carboxylase carboxyl transferase subunit: Snas_4812.
- Acetaldehyde <=> Acetate. Acetaldehyde + NAD+ + H2O <=> Acetate + NADH + H+ (R00710, EC 1.2.1.3). Catalysed by aldehyde dehydrogenase (NAD+): Snas_0742.
- Acetate <=> Acetyl-CoA. ATP + Acetate + CoA <=> AMP + Diphosphate + Acetyl-CoA (R00235, EC 6.2.1.1). Catalysed by acetyl-CoA synthetase: Snas_0873, Snas_2842, Snas_3465.
- Propanoyl-CoA + Acetyl-CoA <=> 2-Methylacetoacetyl-CoA. Propanoyl-CoA + Acetyl-CoA <=> CoA + 2-Methylacetoacetyl-CoA (R00927, EC 2.3.1.16). Catalysed by acetyl-CoA acyltransferase: Snas_2379.
- cis-beta-D-Glucosyl-2-hydroxycinnamate <=> cis-2-Hydroxycinnamate. cis-beta-D-Glucosyl-2-hydroxycinnamate + H2O <=> cis-2-Hydroxycinnamate + D-Glucose (R04998, EC 3.2.1.21). Catalysed by beta-glucosidase: Snas_1089, Snas_2625, Snas_5561; beta-glucosidase: Snas_4280, Snas_6279.
- Acetaldehyde <=> Acetate. Acetaldehyde + NADP+ + H2O <=> Acetate + NADPH + H+ (R00711, EC 1.2.1.-). Catalysed by aldehyde dehydrogenase: Snas_1782.
- Malonyl-CoA <=> Dodecanoyl-[acyl-carrier protein]. Malonyl-CoA + Acetyl-CoA <=> Dodecanoyl-[acyl-carrier protein] (R11671). Catalysed by 3-oxoacyl-[acyl-carrier protein] reductase: Snas_0298, Snas_2875, Snas_2884, Snas_2912, Snas_3018, Snas_3305, Snas_4263, Snas_4708, Snas_5541; [acyl-carrier-protein] S-malonyltransferase: Snas_4808.
- L-Aspartate <=> Oxaloacetate. L-Aspartate + 2-Oxoglutarate <=> Oxaloacetate + L-Glutamate (R00355, EC 2.6.1.1). Catalysed by aspartate aminotransferase: Snas_4950.
- Glycerone phosphate <=> sn-Glycerol 1-phosphate. sn-Glycerol 1-phosphate + NAD+ <=> Glycerone phosphate + NADH + H+ (R05679, EC 1.1.1.261). Catalysed by glycerol-1-phosphate dehydrogenase [NAD(P)+]: Snas_5680.
- Glycerone phosphate <=> sn-Glycerol 1-phosphate. sn-Glycerol 1-phosphate + NADP+ <=> Glycerone phosphate + NADPH + H+ (R05680, EC 1.1.1.261). Catalysed by glycerol-1-phosphate dehydrogenase [NAD(P)+]: Snas_5680.
- Pyruvate <=> Phosphoenolpyruvate. ATP + Pyruvate <=> ADP + Phosphoenolpyruvate (R00200, EC 2.7.1.40). Catalysed by pyruvate kinase: Snas_3804.
- Pyruvate <=> Acetyl-CoA. Pyruvate + CoA + NAD+ <=> Acetyl-CoA + CO2 + NADH + H+ (R00209, EC 1.2.1.104). Catalysed by pyruvate dehydrogenase E1 component subunit alpha: Snas_3466; pyruvate dehydrogenase E1 component subunit beta: Snas_3467; pyruvate dehydrogenase E1 component: Snas_4794; dihydrolipoyl dehydrogenase: Snas_4199; pyruvate dehydrogenase E2 component (dihydrolipoyllysine-residue acetyltransferase): Snas_3468, Snas_4200.
- Pyruvate <=> Acetyl-CoA. 2 Reduced ferredoxin + Acetyl-CoA + CO2 + 2 H+ <=> 2 Oxidized ferredoxin + Pyruvate + CoA (R01196, EC 1.2.7.11). Catalysed by 2-oxoglutarate/2-oxoacid ferredoxin oxidoreductase subunit alpha: Snas_0552; 2-oxoglutarate/2-oxoacid ferredoxin oxidoreductase subunit beta: Snas_0553.
- Oxaloacetate <=> Phosphoenolpyruvate. GTP + Oxaloacetate <=> GDP + Phosphoenolpyruvate + CO2 (R00431, EC 4.1.1.32). Catalysed by phosphoenolpyruvate carboxykinase (GTP): Snas_0731.
- Oxaloacetate <=> Phosphoenolpyruvate. ITP + Oxaloacetate <=> IDP + Phosphoenolpyruvate + CO2 (R00726, EC 4.1.1.32). Catalysed by phosphoenolpyruvate carboxykinase (GTP): Snas_0731.
- 4-Coumarate <=> 4-Hydroxystyrene. 4-Coumarate <=> 4-Hydroxystyrene + CO2 (R02952, EC 4.1.1.102). Catalysed by flavin prenyltransferase: Snas_0820.
- Sinapyl alcohol <=> Syringyl lignin (R03919, EC 1.11.1.21). Catalysed by catalase-peroxidase: Snas_1880.
- Dopamine <=> 3,4-Dihydroxyphenylacetaldehyde. Dopamine + H2O + Oxygen <=> 3,4-Dihydroxyphenylacetaldehyde + Ammonia + Hydrogen peroxide (R04300, EC 1.4.3.4). Catalysed by monoamine oxidase: Snas_0821.
- (S)-4-Hydroxymandelate <=> 4-Hydroxyphenylglyoxylate. (S)-4-Hydroxymandelate + Oxygen <=> 4-Hydroxyphenylglyoxylate + Hydrogen peroxide (R06633, EC 1.1.3.46). Catalysed by 4-hydroxymandelate oxidase: Snas_1502.
- L-Tyrosine <=> 3-(4-Hydroxyphenyl)pyruvate. L-Tyrosine + 2-Oxoglutarate <=> 3-(4-Hydroxyphenyl)pyruvate + L-Glutamate (R00734, EC 2.6.1.1, 2.6.1.9). Catalysed by aspartate aminotransferase: Snas_4950; histidinol-phosphate aminotransferase: Snas_0289, Snas_3996.
- Coniferyl alcohol <=> Guaiacyl lignin (R02596, EC 1.11.1.21). Catalysed by catalase-peroxidase: Snas_1880.
- 4-Coumaryl alcohol <=> p-Hydroxyphenyl lignin (R04007, EC 1.11.1.21). Catalysed by catalase-peroxidase: Snas_1880.
- Isopentenyl diphosphate + Geranyl diphosphate <=> 2-cis,6-trans-Farnesyl diphosphate. Geranyl diphosphate + Isopentenyl diphosphate <=> 2-cis,6-trans-Farnesyl diphosphate + Diphosphate (R08528, EC 2.5.1.68). Catalysed by short-chain Z-isoprenyl diphosphate synthase: Snas_0732.
- 2-cis,6-trans-Farnesyl diphosphate <=> trans,polycis-Polyprenyl diphosphate. 2-cis,6-trans-Farnesyl diphosphate + n Isopentenyl diphosphate <=> n Diphosphate + trans,polycis-Polyprenyl diphosphate (R09731, EC 2.5.1.88). Catalysed by trans,polycis-polyprenyl diphosphate synthase: Snas_2041.
- Dimethylallyl diphosphate <=> tRNA containing 6-isopentenyladenosine. Dimethylallyl diphosphate + tRNA adenine <=> Diphosphate + tRNA containing 6-isopentenyladenosine (R01122, EC 2.5.1.75). Catalysed by tRNA dimethylallyltransferase: Snas_4161.
- Dimethylallyl diphosphate <=> 1-Hydroxy-2-methyl-2-butenyl 4-diphosphate. Dimethylallyl diphosphate + 2 Oxidized ferredoxin + H2O <=> 1-Hydroxy-2-methyl-2-butenyl 4-diphosphate + 2 Reduced ferredoxin + 2 H+ (R08210, EC 1.17.7.4). Catalysed by 4-hydroxy-3-methylbut-2-en-1-yl diphosphate reductase: Snas_0764, Snas_1996, Snas_1999, Snas_5538.
- Chorismate <=> 3-[(1-Carboxyvinyl)oxy]benzoate. Chorismate <=> 3-[(1-Carboxyvinyl)oxy]benzoate + H2O (R10666, EC 4.2.1.151). Catalysed by chorismate dehydratase: Snas_1227.
- 3-[(1-Carboxyvinyl)oxy]benzoate <=> 6-Amino-6-deoxyfutalosine. S-Adenosyl-L-methionine + 3-[(1-Carboxyvinyl)oxy]benzoate + H2O <=> 6-Amino-6-deoxyfutalosine + L-Methionine + HCO3- (R10667, EC 2.5.1.120). Catalysed by aminodeoxyfutalosine synthase: Snas_0587.
- Dehypoxanthine futalosine <=> Cyclic dehypoxanthine futalosine. Dehypoxanthine futalosine + S-Adenosyl-L-methionine <=> Cyclic dehypoxanthine futalosine + 5'-Deoxyadenosine + L-Methionine (R08588, EC 1.21.98.1). Catalysed by cyclic dehypoxanthinyl futalosine synthase: Snas_1258.
- Cyclic dehypoxanthine futalosine <=> 1,4-Dihydroxy-6-naphthoate. Cyclic dehypoxanthine futalosine <=> 1,4-Dihydroxy-6-naphthoate + Glycerone (R08589, EC 4.1.99.29). Catalysed by 5,8-dihydroxy-2-naphthoate synthase: Snas_5858.
- Menaquinone <=> Menaquinol. Menaquinone + H+ + NADH <=> Menaquinol + NAD+ (R02964, EC 1.6.5.2). Catalysed by NAD(P)H dehydrogenase (quinone): Snas_0422, Snas_4047; NAD(P)H dehydrogenase (quinone): Snas_3920.
- 6-Amino-6-deoxyfutalosine <=> Futalosine. 6-Amino-6-deoxyfutalosine + H2O <=> Futalosine + Ammonia (R10695, EC 3.5.4.40). Catalysed by aminodeoxyfutalosine deaminase: Snas_4101.
- Futalosine <=> Dehypoxanthine futalosine. Futalosine + H2O <=> Dehypoxanthine futalosine + Hypoxanthine (R08587, EC 3.2.2.26). Catalysed by futalosine hydrolase: Snas_5857.
- Phenazine-1-carboxylate <=> 1-Hydroxyphenazine. Phenazine-1-carboxylate + NADH + Oxygen + H+ <=> 1-Hydroxyphenazine + NAD+ + CO2 + H2O (R11578, EC 1.14.13.218). Catalysed by 5-methylphenazine-1-carboxylate 1-monooxygenase: Snas_3295.
- Isochorismate <=> (2S,3S)-2,3-Dihydro-2,3-dihydroxybenzoate. Isochorismate + H2O <=> (2S,3S)-2,3-Dihydro-2,3-dihydroxybenzoate + Pyruvate (R03037, EC 3.3.2.1). Catalysed by bifunctional isochorismate lyase / aryl carrier protein: Snas_4517.
- (2S,3S)-2,3-Dihydro-2,3-dihydroxybenzoate <=> 2,3-Dihydroxybenzoate. (2S,3S)-2,3-Dihydro-2,3-dihydroxybenzoate + NAD+ <=> 2,3-Dihydroxybenzoate + NADH + H+ (R01505, EC 1.3.1.28). Catalysed by 2,3-dihydro-2,3-dihydroxybenzoate dehydrogenase: Snas_4514.
- 2,3-Dihydroxybenzoate <=> Enterochelin. 6 ATP + 3 2,3-Dihydroxybenzoate + 3 L-Serine <=> Enterochelin + 6 AMP + 6 Diphosphate (R07644, EC 6.3.2.14). Catalysed by bifunctional isochorismate lyase / aryl carrier protein: Snas_4517; 2,3-dihydroxybenzoate---[aryl-carrier protein] ligase: Snas_4516.
- Phylloquinol <=> Phylloquinone. Phylloquinone + NADH + H+ <=> Phylloquinol + NAD+ (R03816, EC 1.6.5.2). Catalysed by NAD(P)H dehydrogenase (quinone): Snas_0422, Snas_4047; NAD(P)H dehydrogenase (quinone): Snas_3920.
- L-Valine <=> 3-Methyl-2-oxobutanoic acid. L-Valine + H2O + NAD+ <=> 3-Methyl-2-oxobutanoic acid + Ammonia + NADH + H+ (R01434, EC 1.4.1.23). Catalysed by valine dehydrogenase (NAD+): Snas_5981.
- 2-Oxoglutarate <=> Succinyl-CoA. 2 Reduced ferredoxin + Succinyl-CoA + CO2 + 2 H+ <=> 2 Oxidized ferredoxin + 2-Oxoglutarate + CoA (R01197, EC 1.2.7.11, 1.2.7.3). Catalysed by 2-oxoglutarate/2-oxoacid ferredoxin oxidoreductase subunit alpha: Snas_0552; 2-oxoglutarate/2-oxoacid ferredoxin oxidoreductase subunit beta: Snas_0553.
- 2-Oxoglutarate <=> Succinyl-CoA. 2-Oxoglutarate + CoA + NAD+ <=> Succinyl-CoA + CO2 + NADH + H+ (R08549, EC 1.2.1.105). Catalysed by dihydrolipoyl dehydrogenase: Snas_4199; multifunctional 2-oxoglutarate metabolism enzyme: Snas_5146.
- L-Glutamate <=> 2-Oxoglutarate. 2 L-Glutamate + NADP+ <=> L-Glutamine + 2-Oxoglutarate + NADPH + H+ (R00114, EC 1.4.1.13). Catalysed by glutamate synthase (NADPH) large chain: Snas_3807; glutamate synthase (NADPH) small chain: Snas_3806.
- L-Glutamate <=> N-Acetyl-L-glutamate. Acetyl-CoA + L-Glutamate <=> CoA + N-Acetyl-L-glutamate (R00259, EC 2.3.1.1). Catalysed by glutamate N-acetyltransferase / amino-acid N-acetyltransferase: Snas_3063; N-acetylglutamate synthase: Snas_2559, Snas_5311.
- N-Acetyl-L-glutamate <=> N-Acetyl-L-glutamate 5-phosphate. ATP + N-Acetyl-L-glutamate <=> ADP + N-Acetyl-L-glutamate 5-phosphate (R02649, EC 2.7.2.8). Catalysed by acetylglutamate kinase: Snas_3064.
- L-Glutamate + L-Aspartate 4-semialdehyde <=> 2-Oxoglutarate + L-2,4-Diaminobutanoate (R06977, EC 2.6.1.76). Catalysed by diaminobutyrate-2-oxoglutarate transaminase: Snas_5812.
- Uroporphyrinogen I <=> Coproporphyrinogen I. Uroporphyrinogen I <=> Coproporphyrinogen I + 4 CO2 (R04972, EC 4.1.1.37). Catalysed by uroporphyrinogen decarboxylase: Snas_3929.
- Coproporphyrinogen III <=> Coproporphyrin III. Coproporphyrinogen III + 3 Oxygen <=> Coproporphyrin III + 3 Hydrogen peroxide (R04178, EC 1.3.3.15). Catalysed by protoporphyrinogen/coproporphyrinogen III oxidase: Snas_3928.
- Protoporphyrin <=> Magnesium protoporphyrin. ATP + Protoporphyrin + Magnesium cation + H2O <=> ADP + Orthophosphate + Magnesium protoporphyrin + 2 H+ (R03877, EC 6.6.1.1). Catalysed by magnesium chelatase subunit D: Snas_3593; magnesium chelatase subunit I: Snas_3594.
- Heme <=> Heme O. Heme + H2O + trans,trans-Farnesyl diphosphate <=> Heme O + Diphosphate (R07411, EC 2.5.1.141). Catalysed by heme o synthase: Snas_2423.
- Heme O <=> Heme A. Heme O + H2O + 2 Acceptor <=> Heme A + 2 Reduced acceptor (R07412, EC 1.17.99.9). Catalysed by heme a synthase: Snas_2430.
- Heme <=> Biliverdin. Heme + 6 Reduced ferredoxin + 3 Oxygen + 6 H+ <=> Biliverdin + Fe2+ + CO + 6 Oxidized ferredoxin + 3 H2O (R11579, EC 1.14.15.20). Catalysed by heme oxygenase (biliverdin-producing, ferredoxin): Snas_4613.
- 3-Phospho-D-glycerate <=> 3-Phospho-D-glyceroyl phosphate. ATP + 3-Phospho-D-glycerate <=> ADP + 3-Phospho-D-glyceroyl phosphate (R01512, EC 2.7.2.3). Catalysed by phosphoglycerate kinase: Snas_2980.
- 3-Phospho-D-glycerate <=> 3-Phosphonooxypyruvate. 3-Phospho-D-glycerate + NAD+ <=> 3-Phosphonooxypyruvate + NADH + H+ (R01513, EC 1.1.1.95). Catalysed by D-3-phosphoglycerate dehydrogenase / 2-oxoglutarate reductase: Snas_4069, Snas_4312.
- L-Serine <=> Pyruvate. L-Serine <=> Pyruvate + Ammonia (R00220, EC 4.3.1.17, 4.3.1.19). Catalysed by L-serine dehydratase: Snas_6183; threonine dehydratase: Snas_0727, Snas_3117, Snas_3516, Snas_4798.
- O-Phospho-L-serine <=> 3-Phosphonooxypyruvate. O-Phospho-L-serine + 2-Oxoglutarate <=> 3-Phosphonooxypyruvate + L-Glutamate (R04173, EC 2.6.1.52). Catalysed by phosphoserine aminotransferase: Snas_0557.
- L-Serine <=> L-Cysteine. L-Serine + Hydrogen sulfide <=> L-Cysteine + H2O (R00891, EC 4.2.1.22). Catalysed by cystathionine beta-synthase: Snas_0943.
- L-Serine <=> L-Cystathionine. L-Serine + L-Homocysteine <=> L-Cystathionine + H2O (R01290, EC 4.2.1.22). Catalysed by cystathionine beta-synthase: Snas_0943.
- L-Homocysteine <=> L-Methionine. 5-Methyltetrahydrofolate + L-Homocysteine <=> Tetrahydrofolate + L-Methionine (R00946, EC 2.1.1.13). Catalysed by 5-methyltetrahydrofolate--homocysteine methyltransferase: Snas_4499.
- 2-(2'-Methylthio)ethylmalic acid <=> 3-(2'-Methylthio)ethylmalic acid (R08620, EC 4.2.1.170). Catalysed by 3-isopropylmalate/(R)-2-methylmalate dehydratase large subunit: Snas_4999.
- 2-Oxo-5-methylthiopentanoic acid <=> Homomethionine. 2-Oxo-5-methylthiopentanoic acid + L-Amino acid <=> Homomethionine + 2-Oxo acid (R08622, EC 2.6.1.-). Catalysed by branched-chain amino acid aminotransferase: Snas_4288.
- L-Homocysteine <=> L-Methionine. 5-Methyltetrahydropteroyltri-L-glutamate + L-Homocysteine <=> Tetrahydropteroyltri-L-glutamate + L-Methionine (R04405, EC 2.1.1.14). Catalysed by 5-methyltetrahydropteroyltriglutamate--homocysteine methyltransferase: Snas_5060.
- D-Glycerate <=> 2-Phospho-D-glycerate. D-Glycerate + ATP <=> 2-Phospho-D-glycerate + ADP (R08572, EC 2.7.1.165). Catalysed by glycerate 2-kinase: Snas_2549, Snas_4147.
- 2-Phospho-D-glycerate <=> Phosphoenolpyruvate. 2-Phospho-D-glycerate <=> Phosphoenolpyruvate + H2O (R00658, EC 4.2.1.11). Catalysed by enolase 1/2/3: Snas_5816.
- 2-Phospho-D-glycerate <=> 3-Phospho-D-glycerate (R01518, EC 5.4.2.11). Catalysed by 2,3-bisphosphoglycerate-dependent phosphoglycerate mutase: Snas_0573.
- Ammonia <=> L-Glutamine. L-Glutamine + H2O <=> L-Glutamate + Ammonia (R00256, EC 3.5.1.2, 6.3.5.5). Catalysed by glutaminase: Snas_3965; carbamoyl-phosphate synthase large subunit: Snas_3153; carbamoyl-phosphate synthase small subunit: Snas_3152; phosphoribosylformylglycinamidine synthase subunit PurQ / glutaminase: Snas_6406.
- Acarbose <=> Acarbose 7IV-phosphate. ATP + Acarbose <=> ADP + Acarbose 7IV-phosphate (R11184, EC 2.7.1.187). Catalysed by acarbose 7IV-phosphotransferase: Snas_4369.
- L-Proline <=> (S)-1-Pyrroline-5-carboxylate. L-Proline + NAD+ <=> (S)-1-Pyrroline-5-carboxylate + NADH + H+ (R01248, EC 1.5.1.2). Catalysed by pyrroline-5-carboxylate reductase: Snas_3315.
- L-Proline <=> (S)-1-Pyrroline-5-carboxylate. L-Proline + NADP+ <=> (S)-1-Pyrroline-5-carboxylate + NADPH + H+ (R01251, EC 1.5.1.2). Catalysed by pyrroline-5-carboxylate reductase: Snas_3315.
- L-Proline <=> (S)-1-Pyrroline-5-carboxylate. L-Proline + Quinone <=> (S)-1-Pyrroline-5-carboxylate + Hydroquinone (R01253, EC 1.5.5.2). Catalysed by proline dehydrogenase: Snas_5760.
- ATP + Glycerol <=> ADP + sn-Glycerol 3-phosphate (R00847, EC 2.7.1.30). Catalysed by glycerol kinase: Snas_1919.
- Links sn-Glycerol 3-phosphate and Glycerol. sn-Glycerol 3-phosphate + H2O <=> Glycerol + Orthophosphate (R00841, EC 3.1.3.21). Catalysed by glycerol-1-phosphatase: Snas_4443.
- ATP + Glycerone <=> ADP + Glycerone phosphate (R01011, EC 2.7.1.29). Catalysed by triose/dihydroxyacetone kinase / FAD-AMP lyase (cyclizing): Snas_4072.
- Links D-Glyceraldehyde and D-Glycerate. D-Glyceraldehyde + NAD+ + H2O <=> D-Glycerate + NADH + H+ (R01752, EC 1.2.1.3). Catalysed by aldehyde dehydrogenase (NAD+): Snas_0742.
- CDP-diacylglycerol <=> Phosphatidylserine. CDP-diacylglycerol + L-Serine <=> CMP + Phosphatidylserine (R01800, EC 2.7.8.8). Catalysed by CDP-diacylglycerol---serine O-phosphatidyltransferase: Snas_1098.
- Phosphatidylserine <=> Phosphatidylethanolamine. Phosphatidylserine <=> Phosphatidylethanolamine + CO2 (R02055, EC 4.1.1.65). Catalysed by phosphatidylserine decarboxylase: Snas_6313.
- Phosphatidate <=> CDP-diacylglycerol. CTP + Phosphatidate <=> Diphosphate + CDP-diacylglycerol (R01799, EC 2.7.7.41). Catalysed by phosphatidate cytidylyltransferase: Snas_2202.
- Phosphatidate <=> 1-Acyl-sn-glycerol 3-phosphate. Phosphatidate + CoA <=> 1-Acyl-sn-glycerol 3-phosphate + Acyl-CoA (R02241, EC 2.3.1.51). Catalysed by 1-acyl-sn-glycerol-3-phosphate acyltransferase: Snas_3722, Snas_4936, Snas_4990, Snas_6379.
- Links Triacylglycerol and 1,2-Diacyl-sn-glycerol. Triacylglycerol + CoA <=> 1,2-Diacyl-sn-glycerol + Acyl-CoA (R02251, EC 2.3.1.20). Catalysed by wax synthase / diacylglycerol O-acyltransferase: Snas_4968.
